One subsystem of agita_genomic (mishakula-group/Dechloromonas_agitata_GSM), a genome-scale metabolic model of an organism or community that the file does not name: 4 reactions and 1 gene.

- Thiol + Sugar → H2O-c0 + Thioglucoside in the cytosol. Thioglucoside glucohydrolase (EC 3.2.1.147, 3.2.3.1), encoded by NZ_KI912532_1_976559_974748. KEGG R01237; MetaNetX MNXR106876.
- H2O-c0 + Glucobrassicin → H+-c0 + D-Glucose-c0 + Sulfate-c0 + S + 3-Indoleacetonitrile-c0 in the cytosol. Thioglucoside glucohydrolase (EC 3.2.1.147, 3.2.3.1), encoded by NZ_KI912532_1_976559_974748.
- H2O-c0 + Glucobrassicin → H+-c0 + Sulfate-c0 + beta-D-Glucose + S + 3-Indoleacetonitrile-c0 in the cytosol. Thioglucoside glucohydrolase (EC 3.2.1.147, 3.2.3.1), encoded by NZ_KI912532_1_976559_974748.
- H2O-c0 + Glucobrassicin → H+-c0 + Sulfate-c0 + S + 3-Indoleacetonitrile-c0 + alpha-D-Glucose-c0 in the cytosol. Thioglucoside glucohydrolase (EC 3.2.1.147, 3.2.3.1), encoded by NZ_KI912532_1_976559_974748.

Subsystem: indole glucosinolate activation (herbivore attack)